Xenobiotic tolerance in an organism or community that the file does not name
Subsystem of 793 (emmaatlls/git_repository_emma), a genome-scale metabolic model of an organism or community that the file does not name. It holds 11 reactions and 7 genes.
The model file names no subsystems; reactions are grouped by the subsystem or pathway that their identifiers have in BiGG, VMH, KEGG or MetaCyc, so a group may be only a fragment of its pathway.

1. TNT nitroreductase 4 Hydroxylamino 2 6 dinitrotoluene (TNTR1)
   H+ + 2 NADPH + 2 4 6 Trinitrotoluene → 4 Hydroxylamino 2 6 dinitrotoluene + H2O + 2 NADP+  (cytosol)
   Genes: COIDJP_00089 or COIDJP_02265 or COIDJP_02507 or COIDJP_03972

2. 2 4 6 dinitrotoluene meisenheimer dihydrideTNT derived hydroxylamines condensation (TNTHAC1)
   4 Hydroxylamino 2 6 dinitrotoluene + 2 4 6 trinitrotoluene Meisenheimer dihydride complex → N N bis 3 5 dinitrotolyl amine + H2O + Nitrite  (cytosol)
   Genes: none (spontaneous)

3. N N bis 3 5 dinitrotolyl  amine extrusion pump (DNTAep)
   N N bis 3 5 dinitrotolyl amine [cytosol] + H+ [periplasm] → N N bis 3 5 dinitrotolyl amine [extracellular space] + H+ [cytosol]
   Genes: COIDJP_02526 and COIDJP_02527 and COIDJP_02528

4. TNT nitroreductase 4 Hydroxylamino 2 6 dinitrotoluene (TNTR1x)
   H+ + 2 NADH + 2 4 6 Trinitrotoluene → 4 Hydroxylamino 2 6 dinitrotoluene + H2O + 2 NAD+  (cytosol)
   Genes: COIDJP_02507

5. TNT nitroreductase 2 Hydroxylamino 4 6 dinitrotoluene (TNTR2)
   H+ + 2 NADPH + 2 4 6 Trinitrotoluene → 2 Hydroxylamino 4 6 dinitrotoluene + H2O + 2 NADP+  (cytosol)
   Genes: COIDJP_00089 or COIDJP_02265 or COIDJP_02507 or COIDJP_03972

6. 2 4 6 dinitrotoluene meisenheimer dihydrideTNT derived hydroxylamines condensation (TNTHAC2)
   2 Hydroxylamino 4 6 dinitrotoluene + 2 4 6 trinitrotoluene Meisenheimer dihydride complex → N 2 methyl 3 5 dinitrophenyl 4 methyl 3 5 dinitroaniline + H2O + Nitrite  (cytosol)
   Genes: none (spontaneous)

7. N  2 methyl 3 5 dinitrophenyl  4 methyl 3 5 dinitroaniline extrusion pump (MDNTHAep)
   N 2 methyl 3 5 dinitrophenyl 4 methyl 3 5 dinitroaniline [cytosol] + H+ [periplasm] → N 2 methyl 3 5 dinitrophenyl 4 methyl 3 5 dinitroaniline [extracellular space] + H+ [cytosol]
   Genes: COIDJP_02526 and COIDJP_02527 and COIDJP_02528

8. TNT nitroreductase 2 Hydroxylamino 4 6 dinitrotoluene (TNTR2x)
   H+ + 2 NADH + 2 4 6 Trinitrotoluene → 2 Hydroxylamino 4 6 dinitrotoluene + H2O + 2 NAD+  (cytosol)
   Genes: COIDJP_02507

9. TNT nitroreductase Meisenheimer monohydride complex forming (TNTR3)
   H+ + NADPH + 2 2 4 6 Trinitrotoluene → NADP+ + 2 2 4 6 Trinitrotoluene Meisenheimer monohydride complex  (cytosol)
   Genes: COIDJP_03972

10. TNT nitroreductase Meisenheimer dihydride complex forming (TNTR4)
   H+ + NADPH + 2 2 4 6 Trinitrotoluene Meisenheimer monohydride complex → NADP+ + 2 2 4 6 trinitrotoluene Meisenheimer dihydride complex  (cytosol)
   Genes: COIDJP_03972

11. 2 4 6 trinitrotoluene extrusion pump (TNTep)
   H+ [periplasm] + 2 4 6 Trinitrotoluene [cytosol] → H+ [cytosol] + 2 4 6 Trinitrotoluene [extracellular space]
   Genes: COIDJP_02526 and COIDJP_02527 and COIDJP_02528

Genes: COIDJP_02526, COIDJP_02527, COIDJP_02528, COIDJP_00089, COIDJP_02265, COIDJP_02507, COIDJP_03972